Arginine and proline metabolism in Klebsiella pneumoniae subsp pneumoniae KPNIH11
Subsystem of AGORA2 Klebsiella pneumoniae subsp pneumoniae KPNIH11, a genome-scale metabolic model of Klebsiella pneumoniae subsp pneumoniae KPNIH11, version 2.01. It holds 46 reactions and 96 genes.
Reactions are grouped by the subsystem they have in other AGORA2 strains.

1. 1-Pyrroline-4-hydroxy-2-carboxylate aminohydrolase (decyclizing), EC 3.5.4.22
   1-Pyrroline-4-hydroxy-2-carboxylate + H2O + H+ ⇌ 2,5-Dioxopentanoate + Ammonium  (cytoplasm)
   Genes: KPNIH11_RS23480 or WP_004152032.1

2. trans-4-Hydroxy-L-proline 2-epimerase, EC 5.1.1.8
   trans-4-hydroxy-L-proline ⇌ cis-4-Hydroxy-D-proline  (cytoplasm)
   Genes: WP_002912648.1

3. 5-deoxyadenosine nuclosidase
   5-Deoxyadenosine + H2O → 5-deoxyribose + Adenine  (cytoplasm)

4. N-acetylornithine carbamoyltransferase, EC 2.1.3.9
   N(2)-acetyl-L-ornithine + Carbamoyl phosphate → N-Acetyl-L-citrulline + phosphate  (cytoplasm)
   Genes: WP_002913734.1 or WP_002893603.1 or WP_002895753.1 or WP_002916513.1 or KPNIH11_RS19085 or WP_002893604.1 or WP_002895757.1 or KPNIH11_RS26070

5. Trans-aconitate methyltransferase, EC 2.1.1.144
   trans-Aconitate + S-Adenosyl-L-methionine → E-3-carboxy-2-pentenedioate 6-methyl ester + S-Adenosyl-L-homocysteine  (cytoplasm)
   Genes: WP_004151628.1 or KPNIH11_RS15980

6. S-Adenosyl-L-methionine:[myelin-basic-protein]-arginine N-omega methyltransferase
   S-Adenosyl-L-methionine + [Myeline basic protein] L-arginine ⇌ S-Adenosyl-L-homocysteine + H+ + [Myeline basic protein] N(omega)-methyl-L-arginine  (cytoplasm)
   Genes: WP_002894756.1 or WP_004151753.1

7. acetylornithine transaminase, EC 2.6.1.11
   N(2)-acetyl-L-ornithine + 2-Oxoglutarate ⇌ 2-acetamido-5-oxopentanoate + L-glutamate  (cytoplasm)
   Genes: 1094171.3.3394_7.peg

8. glutamate 5-kinase, EC 2.7.2.11
   ATP + L-glutamate → ADP + L-Glutamate 5-phosphate  (cytoplasm)
   Genes: 1094171.3.4107.peg

9. Glutamate-5-semialdehyde dehydrogenase, reversible, EC 1.2.1.41
   L-Glutamate 5-phosphate + H+ + NADPH ⇌ L-Glutamate 5-semialdehyde + NADP+ + phosphate  (cytoplasm)
   Genes: 1094171.3.4108.peg

10. ornithine transacetylase, EC 2.3.1.35
   N(2)-acetyl-L-ornithine + L-glutamate ⇌ N-acetyl-L-glutamate(2-) + Ornithine  (cytoplasm)
   Genes: 1094171.3.2471_17.peg or 1094171.3.3395_17.peg

11. acetylglutamate kinase, EC 2.7.2.8
   N-acetyl-L-glutamate(2-) + ATP → N-acetyl-L-gamma-glutamyl phosphate(3-) + ADP  (cytoplasm)
   Genes: WP_002883014.1 or KPNIH11_RS11140 or WP_002883014.1 or KPNIH11_RS11140

12. L-Arginine:glycine amidinotransferase
   4-Aminobutanoate + L-arginine ⇌ 4-Guanidinobutanoate + Ornithine  (cytoplasm)
   Genes: WP_002887897.1 or KPNIH11_RS22465 or KPNIH11_RS11110 or KPNIH11_RS26075 or WP_002913732.1

13. 4-Guanidinobutanoate amidinohydrolase
   4-Guanidinobutanoate + H2O ⇌ 4-Aminobutanoate + Urea  (cytoplasm)
   Genes: WP_002920241.1 or KPNIH11_RS24695 or KPNIH11_RS18675 or KPNIH11_RS08080 or WP_002894156.1

14. urease, EC 3.5.1.5
   H2O + 2 H+ + Urea → CO2 + 2 Ammonium  (cytoplasm)
   Genes: (KPNIH11_RS13055 and KPNIH11_RS13050 and KPNIH11_RS13045) or ((KPNIH11_RS13030 or WP_002916877.1) and (KPNIH11_RS13035 or WP_004150924.1) and (KPNIH11_RS13060 or WP_002916869.1) and KPNIH11_RS13040)

15. Adenosylmethionine Decarboxylase, EC 4.1.1.50
   S-Adenosyl-L-methionine + H+ → S-Adenosylmethioninamine + CO2  (cytoplasm)
   Genes: KPNIH11_RS23055

16. allophanate hydrolase, EC 3.5.1.54
   Allophanate + H2O + 3 H+ → 2 CO2 + 2 Ammonium  (cytoplasm)
   Genes: KPNIH11_RS25145 and KPNIH11_RS25150

17. amidase, EC 3.5.1.4
   4-Guanidinobutanamide + H2O → 4-Guanidinobutanoate + Ammonium  (cytoplasm)
   Genes: KPNIH11_RS24835 or KPNIH11_RS07315

18. amidase, EC 3.5.1.4
   H2O + 2-Phenylacetamide → Ammonium + phenylacetate  (cytoplasm)
   Genes: KPNIH11_RS24835 or KPNIH11_RS07315

19. amidase, EC 3.5.1.4
   Acetamide + H2O → Acetate + Ammonium  (cytoplasm)
   Genes: KPNIH11_RS07315 or KPNIH11_RS24835

20. amidase, EC 3.5.1.4
   Acrylamide + H2O → acrylate + Ammonium  (cytoplasm)
   Genes: KPNIH11_RS24835 or KPNIH11_RS07315

21. arginine decarboxylase, EC 4.1.1.19
   L-arginine + H+ → agmatinium(2+) + CO2  (cytoplasm)
   Genes: KPNIH11_RS18995 or WP_002916576.1

22. agmatinase, EC 3.5.3.11
   agmatinium(2+) + H2O → Putrescine + Urea  (cytoplasm)
   Genes: KPNIH11_RS19000 or WP_004151024.1 or WP_002916572.1

23. Spermidine:putrescine 4-aminobutyltransferase
   Putrescine + Spermidine ⇌ trimethylenediaminium + Homospermidine  (cytoplasm)
   Genes: KPNIH11_RS11065

24. Putrescine:putrescine 4-aminobutyltransferase (ammonia-forming)
   2 Putrescine ⇌ Homospermidine + Ammonium  (cytoplasm)
   Genes: KPNIH11_RS11065

25. Putrescine Transaminase, EC 2.6.1.29
   2-Oxoglutarate + Putrescine → 4-Aminobutanal + L-glutamate  (cytoplasm)
   Genes: WP_004174227.1 or KPNIH11_RS12870

26. Arginine racemase
   L-arginine ⇌ D-arginine  (cytoplasm)
   Genes: KPNIH11_RS26450 or KPNIH11_RS06875

27. Arginine succinyltransferase, EC 2.3.1.109
   L-arginine + Succinyl-CoA → CoA + H+ + N2-Succinyl-L-arginine  (cytoplasm)
   Genes: WP_002902981.1 or KPNIH11_RS16750 or KPNIH11_RS09840 or WP_002901491.1

28. Succinylarginine dihydrolase, EC 2.6.1.69
   2 H2O + 2 H+ + N2-Succinyl-L-arginine → CO2 + 2 Ammonium + N2-Succinyl-L-ornithine  (cytoplasm)
   Genes: KPNIH11_RS09850 or WP_002903055.1 or WP_002901534.1 or KPNIH11_RS16760

29. Succinylornithine transaminase, EC 2.6.1.81
   2-Oxoglutarate + N2-Succinyl-L-ornithine → L-glutamate + N2-Succinyl-L-glutamate 5-semialdehyde  (cytoplasm)
   Genes: KPNIH11_RS09835 or KPNIH11_RS16745

30. Succinylglutamic semialdehyde dehydrogenase, EC 1.2.1.71
   H2O + NAD+ + N2-Succinyl-L-glutamate 5-semialdehyde → 2 H+ + NADH + N2-Succinyl-L-glutamate  (cytoplasm)
   Genes: KPNIH11_RS16755 or KPNIH11_RS09845

31. Succinylglutamate desuccinylase, EC 3.5.1.96
   H2O + N2-Succinyl-L-glutamate → L-glutamate + Succinate  (cytoplasm)
   Genes: WP_002901538.1 or KPNIH11_RS09855 or WP_002903056.1 or KPNIH11_RS16765 or KPNIH11_RS16765 or WP_002903056.1 or WP_002901538.1 or KPNIH11_RS09855

32. Creatinine iminohydrolase
   creatinine + H2O + H+ ⇌ N-Methylhydantoin + Ammonium  (cytoplasm)
   Genes: WP_002901778.1 or KPNIH11_RS10110

33. L-Erythro-4-Hydroxyglutamate:2-Oxoglutarate Aminotransferase, EC 2.6.1.1
   2-Oxoglutarate + erythro-4-hydroxy-L-glutamate(1-) → 4-hydroxy-2-oxoglutarate(2-) + L-glutamate  (cytoplasm)
   Genes: KPNIH11_RS20445 or KPNIH11_RS24385 or KPNIH11_RS16465 or KPNIH11_RS23830 or KPNIH11_RS24380

34. 2-dehydro-3-deoxy-phosphogluconate aldolase, EC 4.1.2.14
   4-hydroxy-2-oxoglutarate(2-) ⇌ glyoxylate + Pyruvate  (cytoplasm)
   Genes: ((KPNIH11_RS17450 or KPNIH11_RS09295) and KPNIH11_RS17450) or KPNIH11_RS09295 or KPNIH11_RS17450

35. gamma-glutamyl-gamma aminobutyric acid dehydrogenase, EC 1.2.1.-
   gamma-glutamyl-gamma-butyraldehyde + H2O + NADP+ ⇌ gamma-glutamyl-gamma aminobutyric acid + 2 H+ + NADPH  (cytoplasm)
   Genes: KPNIH11_RS20705 or KPNIH11_RS18430 or WP_002920570.1 or WP_002913227.1

36. Gamma-glutamyl-gamma aminobutyric acid dehydrogenase, NAD, EC 1.2.1.-
   gamma-glutamyl-gamma-butyraldehyde + H2O + NAD+ ⇌ gamma-glutamyl-gamma aminobutyric acid + 2 H+ + NADH  (cytoplasm)
   Genes: KPNIH11_RS20705 or WP_002920570.1 or WP_002913227.1 or KPNIH11_RS18430

37. methylthioadenosine nucleosidase, EC 3.2.2.16
   5-Methylthioadenosine + H2O → 5-Methylthio-D-ribose + Adenine  (cytoplasm)
   Genes: KPNIH11_RS09520 and KPNIH11_RS09520

38. 5-methylthioribose kinase, EC 2.7.1.100
   5-Methylthio-D-ribose + ATP → 5-Methylthio-5-deoxy-D-ribose 1-phosphate + ADP + H+  (cytoplasm)
   Genes: KPNIH11_RS24665

39. 5-Methylthioribose-1-Phosphate Isomerase, EC 5.3.1.23
   5-Methylthio-5-deoxy-D-ribose 1-phosphate ⇌ 5-Methylthio-5-deoxy-D-ribulose 1-phosphate  (cytoplasm)
   Genes: KPNIH11_RS24670

40. 5-Methylthio-5-Deoxy-D-Ribulose 1-Phosphate Dehydratase, EC 4.2.1.109
   5-Methylthio-5-deoxy-D-ribulose 1-phosphate → 2,3-diketo-5-methylthio-1-phosphopentane + H2O  (cytoplasm)
   Genes: KPNIH11_RS24710

41. L-ProlineNADP+ 5-oxidoreductase, EC 1.5.1.2
   NADP+ + L-proline ⇌ 1-Pyrroline-5-carboxylate + 2 H+ + NADPH  (cytoplasm)
   Genes: KPNIH11_RS23290 or WP_002890227.1

42. L-ProlineNAD+ 5-Oxidoreductase, EC 1.5.1.2, 1.5.99.8
   NAD+ + L-proline → 1-Pyrroline-5-carboxylate + 2 H+ + NADH  (cytoplasm)
   Genes: KPNIH11_RS23290 or WP_002890227.1

43. Glutathionylspermidine amidase, EC 3.5.1.78
   Glutathionylspermidine + H2O → Reduced glutathione + Spermidine  (cytoplasm)
   Genes: KPNIH11_RS13300 or KPNIH11_RS22100

44. Glutathionylspermidine synthetase, EC 6.3.1.8
   ATP + Reduced glutathione + Spermidine → ADP + Glutathionylspermidine + H+ + phosphate  (cytoplasm)
   Genes: KPNIH11_RS13300

45. Spermidine acetyltransferase, EC 2.3.1.57
   Acetyl-CoA + Spermidine → N(1)-acetylspermidinium(2+) + CoA + H+  (cytoplasm)
   Genes: KPNIH11_RS05430 or WP_002903719.1

46. Spermidine acetyltransferase (N8), EC 2.3.1.57, 2.6.1.29
   Acetyl-CoA + Spermidine → CoA + H+ + N(8)-acetylspermidinium(2+)  (cytoplasm)
   Genes: KPNIH11_RS05430 or WP_002903719.1

Genes: KPNIH11_RS23480, WP_004152032.1, WP_002920241.1, KPNIH11_RS24695, KPNIH11_RS18675, KPNIH11_RS08080, WP_002894156.1, WP_002912648.1, WP_002883014.1, KPNIH11_RS11140, WP_002913734.1, WP_002893603.1, WP_002895753.1, WP_002916513.1, KPNIH11_RS19085, WP_002893604.1, WP_002895757.1, KPNIH11_RS26070, WP_004151628.1, KPNIH11_RS15980, 1094171.3.3394_7.peg, KPNIH11_RS23055, KPNIH11_RS19000, WP_004151024.1, WP_002916572.1, KPNIH11_RS25145, KPNIH11_RS25150, KPNIH11_RS24835, KPNIH11_RS07315, WP_002887897.1, KPNIH11_RS22465, KPNIH11_RS11110, KPNIH11_RS26075, WP_002913732.1, KPNIH11_RS18995, WP_002916576.1, KPNIH11_RS26450, KPNIH11_RS06875, WP_002902981.1, KPNIH11_RS16750, KPNIH11_RS09840, WP_002901491.1, WP_002901778.1, KPNIH11_RS10110, KPNIH11_RS17450, KPNIH11_RS09295, KPNIH11_RS20445, KPNIH11_RS24385, KPNIH11_RS16465, KPNIH11_RS23830, KPNIH11_RS24380, 1094171.3.4108.peg, KPNIH11_RS20705, KPNIH11_RS18430, WP_002920570.1, WP_002913227.1, 1094171.3.4107.peg, KPNIH11_RS13300, KPNIH11_RS22100, WP_002894756.1, WP_004151753.1, KPNIH11_RS24710, KPNIH11_RS09520, KPNIH11_RS24670, KPNIH11_RS24665, 1094171.3.2471_17.peg, 1094171.3.3395_17.peg, KPNIH11_RS23290, WP_002890227.1, KPNIH11_RS11065, WP_004174227.1, KPNIH11_RS12870, KPNIH11_RS09850, WP_002903055.1, WP_002901534.1, KPNIH11_RS16760, WP_002901538.1, KPNIH11_RS09855, WP_002903056.1, KPNIH11_RS16765, KPNIH11_RS16755, KPNIH11_RS09845, KPNIH11_RS09835, KPNIH11_RS16745, KPNIH11_RS05430, WP_002903719.1, KPNIH11_RS13055, KPNIH11_RS13050, KPNIH11_RS13045, KPNIH11_RS13030, WP_002916877.1, KPNIH11_RS13035, WP_004150924.1, KPNIH11_RS13060, WP_002916869.1, KPNIH11_RS13040